Organism: Homo sapiens

## Pathways
Cardiolipin Biosynthesis CL(a-13:0/i-15:0/i-13:0/i-21:0) (SMP46363); Cardiolipin Biosynthesis CL(a-13:0/i-15:0/i-13:0/i-22:0) (SMP46364); Cardiolipin Biosynthesis CL(a-13:0/i-15:0/i-13:0/i-24:0) (SMP46365); Cardiolipin Biosynthesis CL(a-13:0/i-15:0/i-14:0/18:2(9Z,11Z)) (SMP46366); Cardiolipin Biosynthesis CL(a-13:0/i-15:0/i-14:0/a-13:0) (SMP46367); Cardiolipin Biosynthesis CL(a-13:0/i-15:0/i-14:0/a-15:0) (SMP46368); Cardiolipin Biosynthesis CL(a-13:0/i-15:0/i-14:0/a-17:0) (SMP46369); Cardiolipin Biosynthesis CL(a-13:0/i-15:0/i-14:0/a-21:0) (SMP46370); Cardiolipin Biosynthesis CL(a-13:0/i-15:0/i-14:0/a-25:0) (SMP46371); Cardiolipin Biosynthesis CL(a-13:0/i-15:0/i-14:0/i-12:0) (SMP46372); Cardiolipin Biosynthesis CL(a-13:0/i-15:0/i-14:0/i-13:0) (SMP46373); Cardiolipin Biosynthesis CL(a-13:0/i-15:0/i-14:0/i-14:0) (SMP46374); Cardiolipin Biosynthesis CL(a-13:0/i-15:0/i-14:0/i-15:0) (SMP46375); Cardiolipin Biosynthesis CL(a-13:0/i-15:0/i-14:0/i-16:0) (SMP46376); Cardiolipin Biosynthesis CL(a-13:0/i-15:0/i-14:0/i-17:0) (SMP46377); Cardiolipin Biosynthesis CL(a-13:0/i-15:0/i-14:0/i-18:0) (SMP46378); Cardiolipin Biosynthesis CL(a-13:0/i-15:0/i-14:0/i-19:0) (SMP46379); Cardiolipin Biosynthesis CL(a-13:0/i-15:0/i-14:0/i-20:0) (SMP46380); Cardiolipin Biosynthesis CL(a-13:0/i-15:0/i-14:0/i-21:0) (SMP46381); Cardiolipin Biosynthesis CL(a-13:0/i-15:0/i-14:0/i-22:0) (SMP46382); Cardiolipin Biosynthesis CL(a-13:0/i-15:0/i-14:0/i-24:0) (SMP46383); Cardiolipin Biosynthesis CL(a-13:0/i-15:0/i-15:0/18:2(9Z,11Z)) (SMP46384); Cardiolipin Biosynthesis CL(a-13:0/i-15:0/i-15:0/a-13:0) (SMP46385); Cardiolipin Biosynthesis CL(a-13:0/i-15:0/i-15:0/a-15:0) (SMP46386); Cardiolipin Biosynthesis CL(a-13:0/i-15:0/i-15:0/a-17:0) (SMP46387); Cardiolipin Biosynthesis CL(a-13:0/i-15:0/i-15:0/a-21:0) (SMP46388); Cardiolipin Biosynthesis CL(a-13:0/i-15:0/i-15:0/a-25:0) (SMP46389); Cardiolipin Biosynthesis CL(a-13:0/i-15:0/i-15:0/i-12:0) (SMP46390); Cardiolipin Biosynthesis CL(a-13:0/i-15:0/i-15:0/i-13:0) (SMP46391); Cardiolipin Biosynthesis CL(a-13:0/i-15:0/i-15:0/i-14:0) (SMP46392); Cardiolipin Biosynthesis CL(a-13:0/i-15:0/i-15:0/i-15:0) (SMP46393); Cardiolipin Biosynthesis CL(a-13:0/i-15:0/i-15:0/i-16:0) (SMP46394); Cardiolipin Biosynthesis CL(a-13:0/i-15:0/i-15:0/i-17:0) (SMP46395); Cardiolipin Biosynthesis CL(a-13:0/i-15:0/i-15:0/i-18:0) (SMP46396); Cardiolipin Biosynthesis CL(a-13:0/i-15:0/i-15:0/i-19:0) (SMP46397); Cardiolipin Biosynthesis CL(a-13:0/i-15:0/i-15:0/i-20:0) (SMP46398); Cardiolipin Biosynthesis CL(a-13:0/i-15:0/i-15:0/i-21:0) (SMP46399); Cardiolipin Biosynthesis CL(a-13:0/i-15:0/i-15:0/i-22:0) (SMP46400); Cardiolipin Biosynthesis CL(a-13:0/i-15:0/i-15:0/i-24:0) (SMP46401); Cardiolipin Biosynthesis CL(a-13:0/i-15:0/i-16:0/18:2(9Z,11Z)) (SMP46402); Cardiolipin Biosynthesis CL(a-13:0/i-15:0/i-16:0/a-13:0) (SMP46403); Cardiolipin Biosynthesis CL(a-13:0/i-15:0/i-16:0/a-15:0) (SMP46404); Cardiolipin Biosynthesis CL(a-13:0/i-15:0/i-16:0/a-17:0) (SMP46405); Cardiolipin Biosynthesis CL(a-13:0/i-15:0/i-16:0/a-21:0) (SMP46406); Cardiolipin Biosynthesis CL(a-13:0/i-15:0/i-16:0/a-25:0) (SMP46407); Cardiolipin Biosynthesis CL(a-13:0/i-15:0/i-16:0/i-12:0) (SMP46408); Cardiolipin Biosynthesis CL(a-13:0/i-15:0/i-16:0/i-13:0) (SMP46409); Cardiolipin Biosynthesis CL(a-13:0/i-15:0/i-16:0/i-14:0) (SMP46410); Cardiolipin Biosynthesis CL(a-13:0/i-15:0/i-16:0/i-15:0) (SMP46411); Cardiolipin Biosynthesis CL(a-13:0/i-15:0/i-16:0/i-16:0) (SMP46412); Cardiolipin Biosynthesis CL(a-13:0/i-15:0/i-16:0/i-17:0) (SMP46413); Cardiolipin Biosynthesis CL(a-13:0/i-15:0/i-16:0/i-18:0) (SMP46414); Cardiolipin Biosynthesis CL(a-13:0/i-15:0/i-16:0/i-19:0) (SMP46415); Cardiolipin Biosynthesis CL(a-13:0/i-15:0/i-16:0/i-20:0) (SMP46416); Cardiolipin Biosynthesis CL(a-13:0/i-15:0/i-16:0/i-21:0) (SMP46417); Cardiolipin Biosynthesis CL(a-13:0/i-15:0/i-16:0/i-22:0) (SMP46418); Cardiolipin Biosynthesis CL(a-13:0/i-15:0/i-16:0/i-24:0) (SMP46419); Cardiolipin Biosynthesis CL(a-13:0/i-15:0/i-17:0/18:2(9Z,11Z)) (SMP46420); Cardiolipin Biosynthesis CL(a-13:0/i-15:0/i-17:0/a-13:0) (SMP46421); Cardiolipin Biosynthesis CL(a-13:0/i-15:0/i-17:0/a-15:0) (SMP46422); Cardiolipin Biosynthesis CL(a-13:0/i-15:0/i-17:0/a-17:0) (SMP46423); Cardiolipin Biosynthesis CL(a-13:0/i-15:0/i-17:0/a-21:0) (SMP46424); Cardiolipin Biosynthesis CL(a-13:0/i-15:0/i-17:0/a-25:0) (SMP46425); Cardiolipin Biosynthesis CL(a-13:0/i-15:0/i-17:0/i-12:0) (SMP46426); Cardiolipin Biosynthesis CL(a-13:0/i-15:0/i-17:0/i-13:0) (SMP46427); Cardiolipin Biosynthesis CL(a-13:0/i-15:0/i-17:0/i-14:0) (SMP46428); Cardiolipin Biosynthesis CL(a-13:0/i-15:0/i-17:0/i-15:0) (SMP46429); Cardiolipin Biosynthesis CL(a-13:0/i-15:0/i-17:0/i-16:0) (SMP46430); Cardiolipin Biosynthesis CL(a-13:0/i-15:0/i-17:0/i-17:0) (SMP46431); Cardiolipin Biosynthesis CL(a-13:0/i-15:0/i-17:0/i-18:0) (SMP46432); Cardiolipin Biosynthesis CL(a-13:0/i-15:0/i-17:0/i-19:0) (SMP46433); Cardiolipin Biosynthesis CL(a-13:0/i-15:0/i-17:0/i-20:0) (SMP46434); Cardiolipin Biosynthesis CL(a-13:0/i-15:0/i-17:0/i-21:0) (SMP46435); Cardiolipin Biosynthesis CL(a-13:0/i-15:0/i-17:0/i-22:0) (SMP46436); Cardiolipin Biosynthesis CL(a-13:0/i-15:0/i-17:0/i-24:0) (SMP46437); Cardiolipin Biosynthesis CL(a-13:0/i-15:0/i-18:0/18:2(9Z,11Z)) (SMP46438); Cardiolipin Biosynthesis CL(a-13:0/i-15:0/i-18:0/a-13:0) (SMP46439); Cardiolipin Biosynthesis CL(a-13:0/i-15:0/i-18:0/a-15:0) (SMP46440); Cardiolipin Biosynthesis CL(a-13:0/i-15:0/i-18:0/a-17:0) (SMP46441); Cardiolipin Biosynthesis CL(a-13:0/i-15:0/i-18:0/a-21:0) (SMP46442); Cardiolipin Biosynthesis CL(a-13:0/i-15:0/i-18:0/a-25:0) (SMP46443); Cardiolipin Biosynthesis CL(a-13:0/i-15:0/i-18:0/i-12:0) (SMP46444); Cardiolipin Biosynthesis CL(a-13:0/i-15:0/i-18:0/i-13:0) (SMP46445); Cardiolipin Biosynthesis CL(a-13:0/i-15:0/i-18:0/i-14:0) (SMP46446); Cardiolipin Biosynthesis CL(a-13:0/i-15:0/i-18:0/i-15:0) (SMP46447); Cardiolipin Biosynthesis CL(a-13:0/i-15:0/i-18:0/i-16:0) (SMP46448); Cardiolipin Biosynthesis CL(a-13:0/i-15:0/i-18:0/i-17:0) (SMP46449); Cardiolipin Biosynthesis CL(a-13:0/i-15:0/i-18:0/i-18:0) (SMP46450); Cardiolipin Biosynthesis CL(a-13:0/i-15:0/i-18:0/i-19:0) (SMP46451); Cardiolipin Biosynthesis CL(a-13:0/i-15:0/i-18:0/i-20:0) (SMP46452); Cardiolipin Biosynthesis CL(a-13:0/i-15:0/i-18:0/i-21:0) (SMP46453); Cardiolipin Biosynthesis CL(a-13:0/i-15:0/i-18:0/i-22:0) (SMP46454); Cardiolipin Biosynthesis CL(a-13:0/i-15:0/i-18:0/i-24:0) (SMP46455); Cardiolipin Biosynthesis CL(a-13:0/i-15:0/i-19:0/18:2(9Z,11Z)) (SMP46456); Cardiolipin Biosynthesis CL(a-13:0/i-15:0/i-19:0/a-13:0) (SMP46457); Cardiolipin Biosynthesis CL(a-13:0/i-15:0/i-19:0/a-15:0) (SMP46458); Cardiolipin Biosynthesis CL(a-13:0/i-15:0/i-19:0/a-17:0) (SMP46459); Cardiolipin Biosynthesis CL(a-13:0/i-15:0/i-19:0/a-21:0) (SMP46460); Cardiolipin Biosynthesis CL(a-13:0/i-15:0/i-19:0/a-25:0) (SMP46461); Cardiolipin Biosynthesis CL(a-13:0/i-15:0/i-19:0/i-12:0) (SMP46462); Cardiolipin Biosynthesis CL(a-13:0/i-15:0/i-19:0/i-13:0) (SMP46463); Cardiolipin Biosynthesis CL(a-13:0/i-15:0/i-19:0/i-14:0) (SMP46464); Cardiolipin Biosynthesis CL(a-13:0/i-15:0/i-19:0/i-15:0) (SMP46465); Cardiolipin Biosynthesis CL(a-13:0/i-15:0/i-19:0/i-16:0) (SMP46466); Cardiolipin Biosynthesis CL(a-13:0/i-15:0/i-19:0/i-17:0) (SMP46467); Cardiolipin Biosynthesis CL(a-13:0/i-15:0/i-19:0/i-18:0) (SMP46468); Cardiolipin Biosynthesis CL(a-13:0/i-15:0/i-19:0/i-19:0) (SMP46469); Cardiolipin Biosynthesis CL(a-13:0/i-15:0/i-19:0/i-20:0) (SMP46470); Cardiolipin Biosynthesis CL(a-13:0/i-15:0/i-19:0/i-21:0) (SMP46471); Cardiolipin Biosynthesis CL(a-13:0/i-15:0/i-19:0/i-22:0) (SMP46472); Cardiolipin Biosynthesis CL(a-13:0/i-15:0/i-19:0/i-24:0) (SMP46473); Cardiolipin Biosynthesis CL(a-13:0/i-15:0/i-20:0/18:2(9Z,11Z)) (SMP46474); Cardiolipin Biosynthesis CL(a-13:0/i-15:0/i-20:0/a-13:0) (SMP46475); Cardiolipin Biosynthesis CL(a-13:0/i-15:0/i-20:0/a-15:0) (SMP46476); Cardiolipin Biosynthesis CL(a-13:0/i-15:0/i-20:0/a-17:0) (SMP46477); Cardiolipin Biosynthesis CL(a-13:0/i-15:0/i-20:0/a-21:0) (SMP46478); Cardiolipin Biosynthesis CL(a-13:0/i-15:0/i-20:0/a-25:0) (SMP46479); Cardiolipin Biosynthesis CL(a-13:0/i-15:0/i-20:0/i-12:0) (SMP46480); Cardiolipin Biosynthesis CL(a-13:0/i-15:0/i-20:0/i-13:0) (SMP46481); Cardiolipin Biosynthesis CL(a-13:0/i-15:0/i-20:0/i-14:0) (SMP46482); Cardiolipin Biosynthesis CL(a-13:0/i-15:0/i-20:0/i-15:0) (SMP46483); Cardiolipin Biosynthesis CL(a-13:0/i-15:0/i-20:0/i-16:0) (SMP46484); Cardiolipin Biosynthesis CL(a-13:0/i-15:0/i-20:0/i-17:0) (SMP46485); Cardiolipin Biosynthesis CL(a-13:0/i-15:0/i-20:0/i-19:0) (SMP46486); Cardiolipin Biosynthesis CL(a-13:0/i-15:0/i-20:0/i-20:0) (SMP46487); Cardiolipin Biosynthesis CL(a-13:0/i-15:0/i-20:0/i-21:0) (SMP46488); Cardiolipin Biosynthesis CL(a-13:0/i-15:0/i-20:0/i-22:0) (SMP46489); Cardiolipin Biosynthesis CL(a-13:0/i-15:0/i-20:0/i-24:0) (SMP46490); Cardiolipin Biosynthesis CL(a-13:0/i-15:0/i-21:0/18:2(9Z,11Z)) (SMP46491); Cardiolipin Biosynthesis CL(a-13:0/i-15:0/i-21:0/a-13:0) (SMP46492); Cardiolipin Biosynthesis CL(a-13:0/i-15:0/i-21:0/a-15:0) (SMP46493); Cardiolipin Biosynthesis CL(a-13:0/i-15:0/i-21:0/a-17:0) (SMP46494); Cardiolipin Biosynthesis CL(a-13:0/i-15:0/i-21:0/a-21:0) (SMP46495); Cardiolipin Biosynthesis CL(a-13:0/i-15:0/i-21:0/a-25:0) (SMP46496); Cardiolipin Biosynthesis CL(a-13:0/i-15:0/i-21:0/i-12:0) (SMP46497); Cardiolipin Biosynthesis CL(a-13:0/i-15:0/i-21:0/i-13:0) (SMP46498); Cardiolipin Biosynthesis CL(a-13:0/i-15:0/i-21:0/i-14:0) (SMP46499); Cardiolipin Biosynthesis CL(a-13:0/i-15:0/i-21:0/i-15:0) (SMP46500); Cardiolipin Biosynthesis CL(a-13:0/i-15:0/i-21:0/i-16:0) (SMP46501); Cardiolipin Biosynthesis CL(a-13:0/i-15:0/i-21:0/i-17:0) (SMP46502); Cardiolipin Biosynthesis CL(a-13:0/i-15:0/i-21:0/i-18:0) (SMP46503); Cardiolipin Biosynthesis CL(a-13:0/i-15:0/i-21:0/i-19:0) (SMP46504); Cardiolipin Biosynthesis CL(a-13:0/i-15:0/i-21:0/i-20:0) (SMP46505); Cardiolipin Biosynthesis CL(a-13:0/i-15:0/i-21:0/i-21:0) (SMP46506); Cardiolipin Biosynthesis CL(a-13:0/i-15:0/i-21:0/i-22:0) (SMP46507); Cardiolipin Biosynthesis CL(a-13:0/i-15:0/i-21:0/i-24:0) (SMP46508); Cardiolipin Biosynthesis CL(a-13:0/i-15:0/i-22:0/18:2(9Z,11Z)) (SMP46509); Cardiolipin Biosynthesis CL(a-13:0/i-15:0/i-22:0/a-13:0) (SMP46510); Cardiolipin Biosynthesis CL(a-13:0/i-15:0/i-22:0/a-15:0) (SMP46511); Cardiolipin Biosynthesis CL(a-13:0/i-15:0/i-22:0/a-17:0) (SMP46512); Cardiolipin Biosynthesis CL(a-13:0/i-15:0/i-22:0/a-21:0) (SMP46513); Cardiolipin Biosynthesis CL(a-13:0/i-15:0/i-22:0/a-25:0) (SMP46514); Cardiolipin Biosynthesis CL(a-13:0/i-15:0/i-22:0/i-12:0) (SMP46515); Cardiolipin Biosynthesis CL(a-13:0/i-15:0/i-22:0/i-13:0) (SMP46516); Cardiolipin Biosynthesis CL(a-13:0/i-15:0/i-22:0/i-14:0) (SMP46517); Cardiolipin Biosynthesis CL(a-13:0/i-15:0/i-22:0/i-15:0) (SMP46518); Cardiolipin Biosynthesis CL(a-13:0/i-15:0/i-22:0/i-16:0) (SMP46519); Cardiolipin Biosynthesis CL(a-13:0/i-15:0/i-22:0/i-17:0) (SMP46520); Cardiolipin Biosynthesis CL(a-13:0/i-15:0/i-22:0/i-18:0) (SMP46521); Cardiolipin Biosynthesis CL(a-13:0/i-15:0/i-22:0/i-19:0) (SMP46522); Cardiolipin Biosynthesis CL(a-13:0/i-15:0/i-22:0/i-20:0) (SMP46523); Cardiolipin Biosynthesis CL(a-13:0/i-15:0/i-22:0/i-21:0) (SMP46524); Cardiolipin Biosynthesis CL(a-13:0/i-15:0/i-22:0/i-22:0) (SMP46525); Cardiolipin Biosynthesis CL(a-13:0/i-15:0/i-22:0/i-24:0) (SMP46526); Cardiolipin Biosynthesis CL(a-13:0/i-15:0/i-24:0/18:2(9Z,11Z)) (SMP46527); Cardiolipin Biosynthesis CL(a-13:0/i-15:0/i-24:0/a-13:0) (SMP46528); Cardiolipin Biosynthesis CL(a-13:0/i-15:0/i-24:0/a-15:0) (SMP46529); Cardiolipin Biosynthesis CL(a-13:0/i-15:0/i-24:0/a-17:0) (SMP46530); Cardiolipin Biosynthesis CL(a-13:0/i-15:0/i-24:0/a-21:0) (SMP46531); Cardiolipin Biosynthesis CL(a-13:0/i-15:0/i-24:0/a-25:0) (SMP46532); Cardiolipin Biosynthesis CL(a-13:0/i-15:0/i-24:0/i-12:0) (SMP46533); Cardiolipin Biosynthesis CL(a-13:0/i-15:0/i-24:0/i-13:0) (SMP46534); Cardiolipin Biosynthesis CL(a-13:0/i-15:0/i-24:0/i-14:0) (SMP46535); Cardiolipin Biosynthesis CL(a-13:0/i-15:0/i-24:0/i-15:0) (SMP46536); Cardiolipin Biosynthesis CL(a-13:0/i-15:0/i-24:0/i-16:0) (SMP46537); Cardiolipin Biosynthesis CL(a-13:0/i-15:0/i-24:0/i-17:0) (SMP46538); Cardiolipin Biosynthesis CL(a-13:0/i-15:0/i-24:0/i-18:0) (SMP46539); Cardiolipin Biosynthesis CL(a-13:0/i-15:0/i-24:0/i-19:0) (SMP46540); Cardiolipin Biosynthesis CL(a-13:0/i-15:0/i-24:0/i-20:0) (SMP46541); Cardiolipin Biosynthesis CL(a-13:0/i-15:0/i-24:0/i-21:0) (SMP46542); Cardiolipin Biosynthesis CL(a-13:0/i-15:0/i-24:0/i-22:0) (SMP46543); Cardiolipin Biosynthesis CL(a-13:0/i-15:0/i-24:0/i-24:0) (SMP46544); Cardiolipin Biosynthesis CL(a-13:0/i-16:0/18:2(9Z,11Z)/18:2(9Z,11Z)) (SMP46545); Cardiolipin Biosynthesis CL(a-13:0/i-16:0/18:2(9Z,11Z)/a-13:0) (SMP46546); Cardiolipin Biosynthesis CL(a-13:0/i-16:0/18:2(9Z,11Z)/a-15:0) (SMP46547); Cardiolipin Biosynthesis CL(a-13:0/i-16:0/18:2(9Z,11Z)/a-17:0) (SMP46548); Cardiolipin Biosynthesis CL(a-13:0/i-16:0/18:2(9Z,11Z)/a-21:0) (SMP46549); Cardiolipin Biosynthesis CL(a-13:0/i-16:0/18:2(9Z,11Z)/a-25:0) (SMP46550); Cardiolipin Biosynthesis CL(a-13:0/i-16:0/18:2(9Z,11Z)/i-12:0) (SMP46551); Cardiolipin Biosynthesis CL(a-13:0/i-16:0/18:2(9Z,11Z)/i-13:0) (SMP46552); Cardiolipin Biosynthesis CL(a-13:0/i-16:0/18:2(9Z,11Z)/i-14:0) (SMP46553); Cardiolipin Biosynthesis CL(a-13:0/i-16:0/18:2(9Z,11Z)/i-15:0) (SMP46554); Cardiolipin Biosynthesis CL(a-13:0/i-16:0/18:2(9Z,11Z)/i-16:0) (SMP46555); Cardiolipin Biosynthesis CL(a-13:0/i-16:0/18:2(9Z,11Z)/i-17:0) (SMP46556); Cardiolipin Biosynthesis CL(a-13:0/i-16:0/18:2(9Z,11Z)/i-18:0) (SMP46557); Cardiolipin Biosynthesis CL(a-13:0/i-16:0/18:2(9Z,11Z)/i-19:0) (SMP46558); Cardiolipin Biosynthesis CL(a-13:0/i-16:0/18:2(9Z,11Z)/i-20:0) (SMP46559); Cardiolipin Biosynthesis CL(a-13:0/i-16:0/18:2(9Z,11Z)/i-21:0) (SMP46560); Cardiolipin Biosynthesis CL(a-13:0/i-16:0/18:2(9Z,11Z)/i-22:0) (SMP46561); Cardiolipin Biosynthesis CL(a-13:0/i-16:0/18:2(9Z,11Z)/i-24:0) (SMP46562); Cardiolipin Biosynthesis CL(a-13:0/i-16:0/a-13:0/18:2(9Z,11Z)) (SMP46563); Cardiolipin Biosynthesis CL(a-13:0/i-16:0/a-13:0/a-13:0) (SMP46564); Cardiolipin Biosynthesis CL(a-13:0/i-16:0/a-13:0/a-15:0) (SMP46565); Cardiolipin Biosynthesis CL(a-13:0/i-16:0/a-13:0/a-17:0) (SMP46566); Cardiolipin Biosynthesis CL(a-13:0/i-16:0/a-13:0/a-21:0) (SMP46567); Cardiolipin Biosynthesis CL(a-13:0/i-16:0/a-13:0/a-25:0) (SMP46568); Cardiolipin Biosynthesis CL(a-13:0/i-16:0/a-13:0/i-12:0) (SMP46569); Cardiolipin Biosynthesis CL(a-13:0/i-16:0/a-13:0/i-13:0) (SMP46570); Cardiolipin Biosynthesis CL(a-13:0/i-16:0/a-13:0/i-14:0) (SMP46571); Cardiolipin Biosynthesis CL(a-13:0/i-16:0/a-13:0/i-15:0) (SMP46572); Cardiolipin Biosynthesis CL(a-13:0/i-16:0/a-13:0/i-16:0) (SMP46573); Cardiolipin Biosynthesis CL(a-13:0/i-16:0/a-13:0/i-17:0) (SMP46574); Cardiolipin Biosynthesis CL(a-13:0/i-16:0/a-13:0/i-18:0) (SMP46575); Cardiolipin Biosynthesis CL(a-13:0/i-16:0/a-13:0/i-19:0) (SMP46576); Cardiolipin Biosynthesis CL(a-13:0/i-16:0/a-13:0/i-20:0) (SMP46577); Cardiolipin Biosynthesis CL(a-13:0/i-16:0/a-13:0/i-21:0) (SMP46578); Cardiolipin Biosynthesis CL(a-13:0/i-16:0/a-13:0/i-22:0) (SMP46579); Cardiolipin Biosynthesis CL(a-13:0/i-16:0/a-13:0/i-24:0) (SMP46580); Cardiolipin Biosynthesis CL(a-13:0/i-16:0/a-15:0/18:2(9Z,11Z)) (SMP46581); Cardiolipin Biosynthesis CL(a-13:0/i-16:0/a-15:0/a-13:0) (SMP46582); Cardiolipin Biosynthesis CL(a-13:0/i-16:0/a-15:0/a-15:0) (SMP46583); Cardiolipin Biosynthesis CL(a-13:0/i-16:0/a-15:0/a-17:0) (SMP46584); Cardiolipin Biosynthesis CL(a-13:0/i-16:0/a-15:0/a-21:0) (SMP46585); Cardiolipin Biosynthesis CL(a-13:0/i-16:0/a-15:0/a-25:0) (SMP46586); Cardiolipin Biosynthesis CL(a-13:0/i-16:0/a-15:0/i-12:0) (SMP46587); Cardiolipin Biosynthesis CL(a-13:0/i-16:0/a-15:0/i-13:0) (SMP46588); Cardiolipin Biosynthesis CL(a-13:0/i-16:0/a-15:0/i-14:0) (SMP46589); Cardiolipin Biosynthesis CL(a-13:0/i-16:0/a-15:0/i-15:0) (SMP46590); Cardiolipin Biosynthesis CL(a-13:0/i-16:0/a-15:0/i-16:0) (SMP46591); Cardiolipin Biosynthesis CL(a-13:0/i-16:0/a-15:0/i-17:0) (SMP46592); Cardiolipin Biosynthesis CL(a-13:0/i-16:0/a-15:0/i-18:0) (SMP46593); Cardiolipin Biosynthesis CL(a-13:0/i-16:0/a-15:0/i-19:0) (SMP46594); Cardiolipin Biosynthesis CL(a-13:0/i-16:0/a-15:0/i-20:0) (SMP46595); Cardiolipin Biosynthesis CL(a-13:0/i-16:0/a-15:0/i-21:0) (SMP46596); Cardiolipin Biosynthesis CL(a-13:0/i-16:0/a-15:0/i-22:0) (SMP46597); Cardiolipin Biosynthesis CL(a-13:0/i-16:0/a-15:0/i-24:0) (SMP46598); Cardiolipin Biosynthesis CL(a-13:0/i-16:0/a-17:0/18:2(9Z,11Z)) (SMP46599); Cardiolipin Biosynthesis CL(a-13:0/i-16:0/a-17:0/a-13:0) (SMP46600); Cardiolipin Biosynthesis CL(a-13:0/i-16:0/a-17:0/a-15:0) (SMP46601); Cardiolipin Biosynthesis CL(a-13:0/i-16:0/a-17:0/a-21:0) (SMP46602); Cardiolipin Biosynthesis CL(a-13:0/i-16:0/a-17:0/a-25:0) (SMP46603); Cardiolipin Biosynthesis CL(a-13:0/i-16:0/a-17:0/i-12:0) (SMP46604); Cardiolipin Biosynthesis CL(a-13:0/i-16:0/a-17:0/i-13:0) (SMP46605); Cardiolipin Biosynthesis CL(a-13:0/i-16:0/a-17:0/i-14:0) (SMP46606); Cardiolipin Biosynthesis CL(a-13:0/i-16:0/a-17:0/i-15:0) (SMP46607); Cardiolipin Biosynthesis CL(a-13:0/i-16:0/a-17:0/i-16:0) (SMP46608); Cardiolipin Biosynthesis CL(a-13:0/i-16:0/a-17:0/i-17:0) (SMP46609); Cardiolipin Biosynthesis CL(a-13:0/i-16:0/a-17:0/i-18:0) (SMP46610); Cardiolipin Biosynthesis CL(a-13:0/i-16:0/a-17:0/i-19:0) (SMP46611); Cardiolipin Biosynthesis CL(a-13:0/i-16:0/a-17:0/i-20:0) (SMP46612); Cardiolipin Biosynthesis CL(a-13:0/i-16:0/a-17:0/i-21:0) (SMP46613); Cardiolipin Biosynthesis CL(a-13:0/i-16:0/a-17:0/i-22:0) (SMP46614); Cardiolipin Biosynthesis CL(a-13:0/i-16:0/a-17:0/i-24:0) (SMP46615); Cardiolipin Biosynthesis CL(a-13:0/i-16:0/a-21:0/18:2(9Z,11Z)) (SMP46616); Cardiolipin Biosynthesis CL(a-13:0/i-16:0/a-21:0/a-13:0) (SMP46617); Cardiolipin Biosynthesis CL(a-13:0/i-16:0/a-21:0/a-15:0) (SMP46618); Cardiolipin Biosynthesis CL(a-13:0/i-16:0/a-21:0/a-17:0) (SMP46619); Cardiolipin Biosynthesis CL(a-13:0/i-16:0/a-21:0/a-21:0) (SMP46620); Cardiolipin Biosynthesis CL(a-13:0/i-16:0/a-21:0/a-25:0) (SMP46621); Cardiolipin Biosynthesis CL(a-13:0/i-16:0/a-21:0/i-12:0) (SMP46622); Cardiolipin Biosynthesis CL(a-13:0/i-16:0/a-21:0/i-13:0) (SMP46623); Cardiolipin Biosynthesis CL(a-13:0/i-16:0/a-21:0/i-14:0) (SMP46624); Cardiolipin Biosynthesis CL(a-13:0/i-16:0/a-21:0/i-15:0) (SMP46625); Cardiolipin Biosynthesis CL(a-13:0/i-16:0/a-21:0/i-16:0) (SMP46626); Cardiolipin Biosynthesis CL(a-13:0/i-16:0/a-21:0/i-17:0) (SMP46627); Cardiolipin Biosynthesis CL(a-13:0/i-16:0/a-21:0/i-18:0) (SMP46628); Cardiolipin Biosynthesis CL(a-13:0/i-16:0/a-21:0/i-19:0) (SMP46629); Cardiolipin Biosynthesis CL(a-13:0/i-16:0/a-21:0/i-20:0) (SMP46630); Cardiolipin Biosynthesis CL(a-13:0/i-16:0/a-21:0/i-21:0) (SMP46631); Cardiolipin Biosynthesis CL(a-13:0/i-16:0/a-21:0/i-22:0) (SMP46632); Cardiolipin Biosynthesis CL(a-13:0/i-16:0/a-21:0/i-24:0) (SMP46633); Cardiolipin Biosynthesis CL(a-13:0/i-16:0/a-25:0/18:2(9Z,11Z)) (SMP46634); Cardiolipin Biosynthesis CL(a-13:0/i-16:0/a-25:0/a-13:0) (SMP46635); Cardiolipin Biosynthesis CL(a-13:0/i-16:0/a-25:0/a-15:0) (SMP46636); Cardiolipin Biosynthesis CL(a-13:0/i-16:0/a-25:0/a-17:0) (SMP46637); Cardiolipin Biosynthesis CL(a-13:0/i-16:0/a-25:0/a-21:0) (SMP46638); Cardiolipin Biosynthesis CL(a-13:0/i-16:0/a-25:0/a-25:0) (SMP46639); Cardiolipin Biosynthesis CL(a-13:0/i-16:0/a-25:0/i-12:0) (SMP46640); Cardiolipin Biosynthesis CL(a-13:0/i-16:0/a-25:0/i-13:0) (SMP46641); Cardiolipin Biosynthesis CL(a-13:0/i-16:0/a-25:0/i-14:0) (SMP46642); Cardiolipin Biosynthesis CL(a-13:0/i-16:0/a-25:0/i-15:0) (SMP46643); Cardiolipin Biosynthesis CL(a-13:0/i-16:0/a-25:0/i-16:0) (SMP46644); Cardiolipin Biosynthesis CL(a-13:0/i-16:0/a-25:0/i-17:0) (SMP46645); Cardiolipin Biosynthesis CL(a-13:0/i-16:0/a-25:0/i-18:0) (SMP46646); Cardiolipin Biosynthesis CL(a-13:0/i-16:0/a-25:0/i-19:0) (SMP46647); Cardiolipin Biosynthesis CL(a-13:0/i-16:0/a-25:0/i-20:0) (SMP46648); Cardiolipin Biosynthesis CL(a-13:0/i-16:0/a-25:0/i-21:0) (SMP46649); Cardiolipin Biosynthesis CL(a-13:0/i-16:0/a-25:0/i-22:0) (SMP46650); Cardiolipin Biosynthesis CL(a-13:0/i-16:0/a-25:0/i-24:0) (SMP46651); Cardiolipin Biosynthesis CL(a-13:0/i-16:0/i-12:0/18:2(9Z,11Z)) (SMP46652); Cardiolipin Biosynthesis CL(a-13:0/i-16:0/i-12:0/a-13:0) (SMP46653); Cardiolipin Biosynthesis CL(a-13:0/i-16:0/i-12:0/a-15:0) (SMP46654); Cardiolipin Biosynthesis CL(a-13:0/i-16:0/i-12:0/a-17:0) (SMP46655); Cardiolipin Biosynthesis CL(a-13:0/i-16:0/i-12:0/a-21:0) (SMP46656); Cardiolipin Biosynthesis CL(a-13:0/i-16:0/i-12:0/a-25:0) (SMP46657); Cardiolipin Biosynthesis CL(a-13:0/i-16:0/i-12:0/i-12:0) (SMP46658); Cardiolipin Biosynthesis CL(a-13:0/i-16:0/i-12:0/i-13:0) (SMP46659); Cardiolipin Biosynthesis CL(a-13:0/i-16:0/i-12:0/i-14:0) (SMP46660); Cardiolipin Biosynthesis CL(a-13:0/i-16:0/i-12:0/i-15:0) (SMP46661); Cardiolipin Biosynthesis CL(a-13:0/i-16:0/i-12:0/i-16:0) (SMP46662); Cardiolipin Biosynthesis CL(a-13:0/i-16:0/i-12:0/i-17:0) (SMP46663); Cardiolipin Biosynthesis CL(a-13:0/i-16:0/i-12:0/i-18:0) (SMP46664); Cardiolipin Biosynthesis CL(a-13:0/i-16:0/i-12:0/i-19:0) (SMP46665); Cardiolipin Biosynthesis CL(a-13:0/i-16:0/i-12:0/i-20:0) (SMP46666); Cardiolipin Biosynthesis CL(a-13:0/i-16:0/i-12:0/i-21:0) (SMP46667); Cardiolipin Biosynthesis CL(a-13:0/i-16:0/i-12:0/i-22:0) (SMP46668); Cardiolipin Biosynthesis CL(a-13:0/i-16:0/i-12:0/i-24:0) (SMP46669); Cardiolipin Biosynthesis CL(a-13:0/i-16:0/i-13:0/18:2(9Z,11Z)) (SMP46670); Cardiolipin Biosynthesis CL(a-13:0/i-16:0/i-13:0/a-13:0) (SMP46671); Cardiolipin Biosynthesis CL(a-13:0/i-16:0/i-13:0/a-15:0) (SMP46672); Cardiolipin Biosynthesis CL(a-13:0/i-16:0/i-13:0/a-17:0) (SMP46673); Cardiolipin Biosynthesis CL(a-13:0/i-16:0/i-13:0/a-21:0) (SMP46674); Cardiolipin Biosynthesis CL(a-13:0/i-16:0/i-13:0/a-25:0) (SMP46675); Cardiolipin Biosynthesis CL(a-13:0/i-16:0/i-13:0/i-12:0) (SMP46676); Cardiolipin Biosynthesis CL(a-13:0/i-16:0/i-13:0/i-13:0) (SMP46677); Cardiolipin Biosynthesis CL(a-13:0/i-16:0/i-13:0/i-14:0) (SMP46678); Cardiolipin Biosynthesis CL(a-13:0/i-16:0/i-13:0/i-15:0) (SMP46679); Cardiolipin Biosynthesis CL(a-13:0/i-16:0/i-13:0/i-16:0) (SMP46680); Cardiolipin Biosynthesis CL(a-13:0/i-16:0/i-13:0/i-17:0) (SMP46681); Cardiolipin Biosynthesis CL(a-13:0/i-16:0/i-13:0/i-18:0) (SMP46682)

Protein: CDP-diacylglycerol--glycerol-3-phosphate 3-phosphatidyltransferase, mitochondrial (gene PGS1, UniProt Q32NB8, HMDBP03388, locus 17q25.3); also called PGP synthase 1, Phosphatidylglycerophosphate synthase 1 (part 27 of 80)